Transport, extracellular in an organism or community that the file does not name (part 7 of 16)
Subsystem of rBioNetDB (TheMEMOLab/SalmonMicrobialGenomeAtlas_SMGA), a genome-scale metabolic model of an organism or community that the file does not name. It holds 3408 reactions.
The model file names no subsystems; reactions are grouped by the subsystem or pathway that their identifiers have in BiGG, VMH, KEGG or MetaCyc, so a group may be only a fragment of its pathway.

1079. L-glutamate secretion via secretory vesicle (ATP driven), EC 3.6.3.21
   H2O [cytosol] + ATP C10H12N5O13P3 [cytosol] + L-Glutamate [cytosol] -> H+ [cytosol] + ADP C10H12N5O10P2 [cytosol] + Phosphate [cytosol] + L-Glutamate [extracellular space]

1080. Glutamate intake by system ASCT-1 transporter
   Sodium [extracellular space] + L-Proline [cytosol] + L-Glutamate [extracellular space] -> Sodium [cytosol] + L-Glutamate [cytosol] + L-Proline [extracellular space]

1081. Orotate-Glutamate Antiport
   L-Glutamate [cytosol] + Orotate C5H3N2O4 [extracellular space] <-> L-Glutamate [extracellular space] + Orotate C5H3N2O4 [cytosol]

1082. GLUt2
   H+ [extracellular space] + L-Glutamate [extracellular space] -> H+ [cytosol] + L-Glutamate [cytosol]

1083. r1144
   Sodium [extracellular space] + L-Glutamate [extracellular space] -> Sodium [cytosol] + L-Glutamate [cytosol]

1084. Postulated transport reaction
   Orotate C5H3N2O4 [extracellular space] <-> Orotate C5H3N2O4 [cytosol]

1085. Transport of Proline via Pat4
   L-Proline [extracellular space] <-> L-Proline [cytosol]

1086. L proline reversible transport via proton symport
   H+ [extracellular space] + L-Proline [extracellular space] <-> H+ [cytosol] + L-Proline [cytosol]

1087. PROt4 LPAREN 2 RPAREN r
   2 Sodium [extracellular space] + L-Proline [extracellular space] <-> 2 Sodium [cytosol] + L-Proline [cytosol]

1088. PROt4r
   Sodium [extracellular space] + L-Proline [extracellular space] <-> Sodium [cytosol] + L-Proline [cytosol]

1089. PROte
   L-Proline [cytosol] -> L-Proline [extracellular space]

1090. PROt2
   H+ [extracellular space] + L-Proline [extracellular space] -> H+ [cytosol] + L-Proline [cytosol]

1091. Amino Acid-Polyamine-Organocation (APC) TCDB:2.A.3.8.1
   L-Proline [cytosol] + L-Tryptophan [extracellular space] <-> L-Proline [extracellular space] + L-Tryptophan [cytosol]

1092. Na+/Proline-L symporter
   Sodium [extracellular space] + L-Proline [extracellular space] -> Sodium [cytosol] + L-Proline [cytosol]

1093. Amino Acid-Polyamine-Organocation (APC) TCDB:2.A.3.8.1
   L-Phenylalanine [extracellular space] + L-Proline [cytosol] <-> L-Phenylalanine [cytosol] + L-Proline [extracellular space]

1094. r1623
   L-Phenylalanine [extracellular space] + L-Valine [cytosol] <-> L-Phenylalanine [cytosol] + L-Valine [extracellular space]

1095. Y+LAT2 Utilized transport
   Sodium [extracellular space] + L-Phenylalanine [cytosol] + L-Serine [extracellular space] -> Sodium [cytosol] + L-Phenylalanine [extracellular space] + L-Serine [cytosol]

1096. L-phenylalanine transport in via sodium symport
   Sodium [extracellular space] + L-Phenylalanine [extracellular space] -> Sodium [cytosol] + L-Phenylalanine [cytosol]

1097. Y+LAT2 Utilized transport
   Sodium [extracellular space] + L-Phenylalanine [cytosol] + L-Methionine [extracellular space] -> Sodium [cytosol] + L-Methionine [cytosol] + L-Phenylalanine [extracellular space]

1098. Y+LAT2 Utilized transport
   Sodium [extracellular space] + L-Methionine [cytosol] + L-Serine [extracellular space] -> Sodium [cytosol] + L-Serine [cytosol] + L-Methionine [extracellular space]

1099. Methionine Transport by B0At3
   Sodium [extracellular space] + Chloride [extracellular space] + L-Methionine [extracellular space] -> Sodium [cytosol] + L-Methionine [cytosol] + Chloride [cytosol]

1100. Y+LAT2 Utilized transport
   Sodium [extracellular space] + L-Methionine [cytosol] + L-Tryptophan [extracellular space] -> Sodium [cytosol] + L-Tryptophan [cytosol] + L-Methionine [extracellular space]

1101. L-methionine transport in via sodium symport
   Sodium [extracellular space] + L-Methionine [extracellular space] -> Sodium [cytosol] + L-Methionine [cytosol]

1102. Y+LAT2 Utilized transport
   Sodium [extracellular space] + L-Methionine [cytosol] + L-Phenylalanine [extracellular space] -> Sodium [cytosol] + L-Phenylalanine [cytosol] + L-Methionine [extracellular space]

1103. Y+LAT2 Utilized transport
   Sodium [extracellular space] + L-Serine [cytosol] + L-Methionine [extracellular space] -> Sodium [cytosol] + L-Methionine [cytosol] + L-Serine [extracellular space]

1104. Y+LAT2 Utilized transport
   Sodium [extracellular space] + L-Methionine [cytosol] + L-Tyrosine [extracellular space] -> Sodium [cytosol] + L-Tyrosine [cytosol] + L-Methionine [extracellular space]

1105. Y+LAT2 Utilized transport
   Sodium [extracellular space] + L-Tryptophan [cytosol] + L-Methionine [extracellular space] -> Sodium [cytosol] + L-Methionine [cytosol] + L-Tryptophan [extracellular space]

1106. Y+LAT2 Utilized transport
   Sodium [extracellular space] + L-Methionine [cytosol] + L-Proline [extracellular space] -> Sodium [cytosol] + L-Proline [cytosol] + L-Methionine [extracellular space]

1107. Y+LAT2 Utilized transport
   Sodium [extracellular space] + L-Tyrosine [cytosol] + L-Methionine [extracellular space] -> Sodium [cytosol] + L-Methionine [cytosol] + L-Tyrosine [extracellular space]

1108. Y+LAT2 Utilized transport
   Sodium [extracellular space] + L-Methionine [cytosol] + L-Valine [extracellular space] -> Sodium [cytosol] + L-Valine [cytosol] + L-Methionine [extracellular space]

1109. Y+LAT2 Utilized transport
   Sodium [extracellular space] + L-Proline [cytosol] + L-Methionine [extracellular space] -> Sodium [cytosol] + L-Methionine [cytosol] + L-Proline [extracellular space]

1110. Y+LAT2 Utilized transport
   Sodium [extracellular space] + L-Methionine [cytosol] + L-Threonine [extracellular space] -> Sodium [cytosol] + L-Threonine [cytosol] + L-Methionine [extracellular space]

1111. Y+LAT2 Utilized transport
   Sodium [extracellular space] + L-Valine [cytosol] + L-Methionine [extracellular space] -> Sodium [cytosol] + L-Methionine [cytosol] + L-Valine [extracellular space]

1112. Amino Acid-Polyamine-Organocation (APC) TCDB:2.A.3.8.15
   L-Methionine [cytosol] + Ornithine [extracellular space] -> Ornithine [cytosol] + L-Methionine [extracellular space]

1113. Y+LAT2 Utilized transport
   Sodium [extracellular space] + L-Threonine [cytosol] + L-Methionine [extracellular space] -> Sodium [cytosol] + L-Methionine [cytosol] + L-Threonine [extracellular space]

1114. Amino Acid-Polyamine-Organocation (APC) TCDB:2.A.3.8.1
   L-Threonine [cytosol] + L-Tryptophan [extracellular space] <-> L-Threonine [extracellular space] + L-Tryptophan [cytosol]

1115. Amino Acid-Polyamine-Organocation (APC) TCDB:2.A.3.8.1
   L-Threonine [cytosol] + L-Tyrosine [extracellular space] <-> L-Tyrosine [cytosol] + L-Threonine [extracellular space]

1116. Amino Acid-Polyamine-Organocation (APC) TCDB:2.A.3.8.1
   L-Threonine [cytosol] + L-Proline [extracellular space] <-> L-Threonine [extracellular space] + L-Proline [cytosol]

1117. Amino Acid-Polyamine-Organocation (APC) TCDB:2.A.3.8.1
   L-Proline [cytosol] + L-Tyrosine [extracellular space] <-> L-Tyrosine [cytosol] + L-Proline [extracellular space]

1118. Amino Acid-Polyamine-Organocation (APC) TCDB:2.A.3.8.1
   L-Valine [cytosol] + L-Proline [extracellular space] <-> L-Proline [cytosol] + L-Valine [extracellular space]

1119. Y+LAT2 Utilized transport
   Sodium [extracellular space] + L-Serine [extracellular space] + L-Proline [cytosol] -> Sodium [cytosol] + L-Serine [cytosol] + L-Proline [extracellular space]

1120. Y+LAT2 Utilized transport
   Sodium [extracellular space] + L-Serine [cytosol] + L-Proline [extracellular space] -> Sodium [cytosol] + L-Serine [extracellular space] + L-Proline [cytosol]

1121. Y+LAT2 Utilized transport
   Sodium [extracellular space] + L-Proline [cytosol] + L-Tryptophan [extracellular space] -> Sodium [cytosol] + L-Proline [extracellular space] + L-Tryptophan [cytosol]

1122. Y+LAT2 Utilized transport
   Sodium [extracellular space] + L-Proline [extracellular space] + L-Tryptophan [cytosol] -> Sodium [cytosol] + L-Proline [cytosol] + L-Tryptophan [extracellular space]

1123. Y+LAT2 Utilized transport
   Sodium [extracellular space] + L-Phenylalanine [extracellular space] + L-Proline [cytosol] -> Sodium [cytosol] + L-Phenylalanine [cytosol] + L-Proline [extracellular space]

1124. Y+LAT2 Utilized transport
   Sodium [extracellular space] + L-Phenylalanine [cytosol] + L-Tryptophan [extracellular space] -> Sodium [cytosol] + L-Phenylalanine [extracellular space] + L-Tryptophan [cytosol]

1125. Y+LAT2 Utilized transport
   Sodium [extracellular space] + L-Phenylalanine [extracellular space] + L-Serine [cytosol] -> Sodium [cytosol] + L-Phenylalanine [cytosol] + L-Serine [extracellular space]

1126. Y+LAT2 Utilized transport
   Sodium [extracellular space] + L-Phenylalanine [cytosol] + L-Tyrosine [extracellular space] -> Sodium [cytosol] + L-Tyrosine [cytosol] + L-Phenylalanine [extracellular space]

1127. Y+LAT2 Utilized transport
   Sodium [extracellular space] + L-Phenylalanine [extracellular space] + L-Tryptophan [cytosol] -> Sodium [cytosol] + L-Phenylalanine [cytosol] + L-Tryptophan [extracellular space]

1128. Y+LAT2 Utilized transport
   Sodium [extracellular space] + L-Phenylalanine [cytosol] + L-Proline [extracellular space] -> Sodium [cytosol] + L-Phenylalanine [extracellular space] + L-Proline [cytosol]

1129. Y+LAT2 Utilized transport
   Sodium [extracellular space] + L-Tyrosine [cytosol] + L-Phenylalanine [extracellular space] -> Sodium [cytosol] + L-Phenylalanine [cytosol] + L-Tyrosine [extracellular space]

1130. Y+LAT2 Utilized transport
   Sodium [extracellular space] + L-Phenylalanine [cytosol] + L-Valine [extracellular space] -> Sodium [cytosol] + L-Phenylalanine [extracellular space] + L-Valine [cytosol]

1131. Y+LAT2 Utilized transport
   Sodium [extracellular space] + L-Phenylalanine [extracellular space] + L-Valine [cytosol] -> Sodium [cytosol] + L-Phenylalanine [cytosol] + L-Valine [extracellular space]

1132. Y+LAT2 Utilized transport
   Sodium [extracellular space] + L-Phenylalanine [cytosol] + L-Threonine [extracellular space] -> Sodium [cytosol] + L-Phenylalanine [extracellular space] + L-Threonine [cytosol]

1133. Y+LAT2 Utilized transport
   Sodium [extracellular space] + L-Phenylalanine [extracellular space] + L-Threonine [cytosol] -> Sodium [cytosol] + L-Phenylalanine [cytosol] + L-Threonine [extracellular space]

1134. Amino Acid-Polyamine-Organocation (APC) TCDB:2.A.3.8.15
   L-Phenylalanine [cytosol] + Ornithine [extracellular space] -> L-Phenylalanine [extracellular space] + Ornithine [cytosol]

1135. Y+LAT2 Utilized transport
   Sodium [extracellular space] + L-Alanine [extracellular space] + Ornithine [cytosol] -> Sodium [cytosol] + L-Alanine [cytosol] + Ornithine [extracellular space]

1136. Amino Acid-Polyamine-Organocation (APC) TCDB:2.A.3.8.15
   L-Serine [cytosol] + Ornithine [extracellular space] -> Ornithine [cytosol] + L-Serine [extracellular space]

1137. Y+LAT2 Utilized transport
   Sodium [extracellular space] + Ornithine [cytosol] + L-Serine [extracellular space] -> Sodium [cytosol] + L-Serine [cytosol] + Ornithine [extracellular space]

1138. Amino Acid-Polyamine-Organocation (APC) TCDB:2.A.3.8.15
   L-Tryptophan [cytosol] + Ornithine [extracellular space] -> Ornithine [cytosol] + L-Tryptophan [extracellular space]

1139. Y+LAT2 Utilized transport
   Sodium [extracellular space] + Ornithine [cytosol] + L-Methionine [extracellular space] -> Sodium [cytosol] + L-Methionine [cytosol] + Ornithine [extracellular space]

1140. Amino Acid-Polyamine-Organocation (APC) TCDB:2.A.3.8.15
   L-Tyrosine [cytosol] + Ornithine [extracellular space] -> Ornithine [cytosol] + L-Tyrosine [extracellular space]

1141. Y+LAT2 Utilized transport
   Sodium [extracellular space] + Ornithine [cytosol] + L-Tryptophan [extracellular space] -> Sodium [cytosol] + L-Tryptophan [cytosol] + Ornithine [extracellular space]

1142. Amino Acid-Polyamine-Organocation (APC) TCDB:2.A.3.8.15
   L-Proline [cytosol] + Ornithine [extracellular space] -> Ornithine [cytosol] + L-Proline [extracellular space]

1143. Y+LAT2 Utilized transport
   Sodium [extracellular space] + L-Phenylalanine [extracellular space] + Ornithine [cytosol] -> Sodium [cytosol] + L-Phenylalanine [cytosol] + Ornithine [extracellular space]

1144. Amino Acid-Polyamine-Organocation (APC) TCDB:2.A.3.8.15
   L-Valine [cytosol] + Ornithine [extracellular space] -> Ornithine [cytosol] + L-Valine [extracellular space]

1145. Y+LAT2 Utilized transport
   Sodium [extracellular space] + Ornithine [cytosol] + L-Tyrosine [extracellular space] -> Sodium [cytosol] + L-Tyrosine [cytosol] + Ornithine [extracellular space]

1146. Amino Acid-Polyamine-Organocation (APC) TCDB:2.A.3.8.15
   L-Threonine [cytosol] + Ornithine [extracellular space] -> Ornithine [cytosol] + L-Threonine [extracellular space]

1147. Y+LAT2 Utilized transport
   Sodium [extracellular space] + Ornithine [cytosol] + L-Proline [extracellular space] -> Sodium [cytosol] + L-Proline [cytosol] + Ornithine [extracellular space]

1148. Y+LAT2 Utilized transport
   Sodium [extracellular space] + L-Proline [cytosol] + L-Tyrosine [extracellular space] -> Sodium [cytosol] + L-Tyrosine [cytosol] + L-Proline [extracellular space]

1149. Y+LAT2 Utilized transport
   Sodium [extracellular space] + L-Tyrosine [cytosol] + L-Proline [extracellular space] -> Sodium [cytosol] + L-Proline [cytosol] + L-Tyrosine [extracellular space]

1150. Y+LAT2 Utilized transport
   Sodium [extracellular space] + L-Proline [cytosol] + L-Valine [extracellular space] -> Sodium [cytosol] + L-Valine [cytosol] + L-Proline [extracellular space]

1151. Y+LAT2 Utilized transport
   Sodium [extracellular space] + L-Valine [cytosol] + L-Proline [extracellular space] -> Sodium [cytosol] + L-Proline [cytosol] + L-Valine [extracellular space]

1152. Y+LAT2 Utilized transport
   Sodium [extracellular space] + L-Threonine [extracellular space] + L-Proline [cytosol] -> Sodium [cytosol] + L-Threonine [cytosol] + L-Proline [extracellular space]

1153. Y+LAT2 Utilized transport
   Sodium [extracellular space] + L-Threonine [cytosol] + L-Proline [extracellular space] -> Sodium [cytosol] + L-Threonine [extracellular space] + L-Proline [cytosol]

1154. Amino Acid-Polyamine-Organocation (APC) TCDB:2.A.3.8.1
   L-Threonine [cytosol] + L-Valine [extracellular space] <-> L-Valine [cytosol] + L-Threonine [extracellular space]

1155. Y+LAT2 Utilized transport
   Sodium [extracellular space] + L-Threonine [extracellular space] + L-Tryptophan [cytosol] -> Sodium [cytosol] + L-Threonine [cytosol] + L-Tryptophan [extracellular space]

1156. Y+LAT2 Utilized transport
   Sodium [extracellular space] + L-Threonine [cytosol] + L-Tryptophan [extracellular space] -> Sodium [cytosol] + L-Threonine [extracellular space] + L-Tryptophan [cytosol]

1157. Y+LAT2 Utilized transport
   Sodium [extracellular space] + L-Tyrosine [cytosol] + L-Threonine [extracellular space] -> Sodium [cytosol] + L-Threonine [cytosol] + L-Tyrosine [extracellular space]

1158. Y+LAT2 Utilized transport
   Sodium [extracellular space] + L-Threonine [cytosol] + L-Tyrosine [extracellular space] -> Sodium [cytosol] + L-Tyrosine [cytosol] + L-Threonine [extracellular space]

1159. Y+LAT2 Utilized transport
   Sodium [extracellular space] + L-Valine [cytosol] + L-Threonine [extracellular space] -> Sodium [cytosol] + L-Threonine [cytosol] + L-Valine [extracellular space]

1160. Y+LAT2 Utilized transport
   Sodium [extracellular space] + L-Threonine [cytosol] + L-Valine [extracellular space] -> Sodium [cytosol] + L-Valine [cytosol] + L-Threonine [extracellular space]

1161. Y+LAT2 Utilized transport
   Sodium [extracellular space] + Ornithine [cytosol] + L-Threonine [extracellular space] -> Sodium [cytosol] + L-Threonine [cytosol] + Ornithine [extracellular space]

1162. Amino Acid-Polyamine-Organocation (APC) TCDB:2.A.3.8.15
   L-Threonine [cytosol] + L-Lysine [extracellular space] -> L-Lysine [cytosol] + L-Threonine [extracellular space]

1163. Major Facilitator(MFS) TCDB:2.A.1.44.1
   L-Threonine [extracellular space] <-> L-Threonine [cytosol]

1164. L-serine/L-threonine Na-dependent exchange (Ser-L in)
   Sodium [extracellular space] + L-Threonine [cytosol] + L-Serine [extracellular space] -> Sodium [cytosol] + L-Serine [cytosol] + L-Threonine [extracellular space]

1165. Y+LAT2 Utilized transport
   Sodium [extracellular space] + L-Serine [cytosol] + L-Tryptophan [extracellular space] -> Sodium [cytosol] + L-Serine [extracellular space] + L-Tryptophan [cytosol]

1166. Y+LAT2 Utilized transport
   Sodium [extracellular space] + L-Serine [extracellular space] + L-Tryptophan [cytosol] -> Sodium [cytosol] + L-Serine [cytosol] + L-Tryptophan [extracellular space]

1167. Y+LAT2 Utilized transport
   Sodium [extracellular space] + L-Serine [cytosol] + L-Tyrosine [extracellular space] -> Sodium [cytosol] + L-Tyrosine [cytosol] + L-Serine [extracellular space]

1168. Y+LAT2 Utilized transport
   Sodium [extracellular space] + L-Tyrosine [cytosol] + L-Serine [extracellular space] -> Sodium [cytosol] + L-Serine [cytosol] + L-Tyrosine [extracellular space]

1169. Y+LAT2 Utilized transport
   Sodium [extracellular space] + L-Serine [cytosol] + L-Valine [extracellular space] -> Sodium [cytosol] + L-Valine [cytosol] + L-Serine [extracellular space]

1170. Y+LAT2 Utilized transport
   Sodium [extracellular space] + L-Valine [cytosol] + L-Serine [extracellular space] -> Sodium [cytosol] + L-Serine [cytosol] + L-Valine [extracellular space]

1171. Major Facilitator(MFS) TCDB:2.A.1.44.1
   L-Serine [extracellular space] <-> L-Serine [cytosol]

1172. Serine transport (Na, H coupled)
   H+ [cytosol] + 2 Sodium [extracellular space] + L-Serine [extracellular space] <-> 2 Sodium [cytosol] + H+ [extracellular space] + L-Serine [cytosol]

1173. L-serine/L-threonine Na-dependent exchange (Thr-L in)
   Sodium [extracellular space] + L-Serine [cytosol] + L-Threonine [extracellular space] -> Sodium [cytosol] + L-Threonine [cytosol] + L-Serine [extracellular space]

1174. r2471
   H+ [extracellular space] + L-Serine [extracellular space] -> H+ [cytosol] + L-Serine [cytosol]

1175. Transport of L-Serine into the intestinal cells by ATB0 transporter
   2 Sodium [extracellular space] + Chloride [extracellular space] + L-Serine [extracellular space] -> 2 Sodium [cytosol] + Chloride [cytosol] + L-Serine [cytosol]

1176. Serine Transport by B0At3
   Sodium [extracellular space] + Chloride [extracellular space] + L-Serine [extracellular space] -> Sodium [cytosol] + Chloride [cytosol] + L-Serine [cytosol]

1177. L-serine/L-cysteine Na-dependent exchange (Ser-L in)
   Sodium [extracellular space] + L-Cysteine [cytosol] + L-Serine [extracellular space] -> Sodium [cytosol] + L-Serine [cytosol] + L-Cysteine [extracellular space]

1178. L-serine via sodium symport
   Sodium [extracellular space] + L-Serine [extracellular space] -> Sodium [cytosol] + L-Serine [cytosol]

1179. Amino Acid-Polyamine-Organocation (APC) TCDB:2.A.3.8.1
   L-Valine [cytosol] + L-Tryptophan [extracellular space] <-> L-Tryptophan [cytosol] + L-Valine [extracellular space]

1180. Transport of 3-Hydroxy-L-Kynurenine
   L-Tryptophan [cytosol] + 3 Hydroxy L kynurenine C10H12N2O4 [extracellular space] <-> 3 Hydroxy L kynurenine C10H12N2O4 [cytosol] + L-Tryptophan [extracellular space]

1181. Amino Acid-Polyamine-Organocation (APC) TCDB:2.A.3.8.1
   L-Tyrosine [cytosol] + L-Tryptophan [extracellular space] <-> L-Tryptophan [cytosol] + L-Tyrosine [extracellular space]

1182. Y+LAT2 Utilized transport
   Sodium [extracellular space] + L-Tryptophan [cytosol] + L-Tyrosine [extracellular space] -> Sodium [cytosol] + L-Tyrosine [cytosol] + L-Tryptophan [extracellular space]

1183. Y+LAT2 Utilized transport
   Sodium [extracellular space] + L-Tyrosine [cytosol] + L-Tryptophan [extracellular space] -> Sodium [cytosol] + L-Tryptophan [cytosol] + L-Tyrosine [extracellular space]

1184. Y+LAT2 Utilized transport
   Sodium [extracellular space] + L-Tryptophan [cytosol] + L-Valine [extracellular space] -> Sodium [cytosol] + L-Valine [cytosol] + L-Tryptophan [extracellular space]

1185. Y+LAT2 Utilized transport
   Sodium [extracellular space] + L-Valine [cytosol] + L-Tryptophan [extracellular space] -> Sodium [cytosol] + L-Tryptophan [cytosol] + L-Valine [extracellular space]

1186. L-tryptophan transport
   L-Tryptophan [extracellular space] <-> L-Tryptophan [cytosol]

1187. Amino Acid-Polyamine-Organocation (APC) TCDB:2.A.3.8.1
   L-Valine [cytosol] + L-Tyrosine [extracellular space] <-> L-Tyrosine [cytosol] + L-Valine [extracellular space]

1188. Y+LAT2 Utilized transport
   Sodium [extracellular space] + L-Tyrosine [cytosol] + L-Valine [extracellular space] -> Sodium [cytosol] + L-Valine [cytosol] + L-Tyrosine [extracellular space]

1189. Y+LAT2 Utilized transport
   Sodium [extracellular space] + L-Valine [cytosol] + L-Tyrosine [extracellular space] -> Sodium [cytosol] + L-Tyrosine [cytosol] + L-Valine [extracellular space]

1190. L-tyrosine transport
   L-Tyrosine [extracellular space] <-> L-Tyrosine [cytosol]

1191. Y+LAT2 Utilized transport
   Sodium [extracellular space] + Ornithine [cytosol] + L-Valine [extracellular space] -> Sodium [cytosol] + L-Valine [cytosol] + Ornithine [extracellular space]

1192. L-valine transport via diffusion (extracellular to cytosol)
   L-Valine [extracellular space] <-> L-Valine [cytosol]

1193. Transport of L-Valine into the intestinal cells by ATB0 transporter
   2 Sodium [extracellular space] + Chloride [extracellular space] + L-Valine [extracellular space] -> 2 Sodium [cytosol] + Chloride [cytosol] + L-Valine [cytosol]

1194. Valine Transport by B0At3
   Sodium [extracellular space] + Chloride [extracellular space] + L-Valine [extracellular space] -> Sodium [cytosol] + Chloride [cytosol] + L-Valine [cytosol]

1195. Transport of L-Valine into the cell and efflux of L-Phenylalanine out of the cell by LAT2 on the basolateral surfaces of kidney and intestine and Amino Acid-Polyamine-Organocation (APC) TCDB:2.A.3.8.1
   L-Phenylalanine [cytosol] + L-Valine [extracellular space] -> L-Phenylalanine [extracellular space] + L-Valine [cytosol]

1196. VALt2
   H+ [extracellular space] + L-Valine [extracellular space] -> H+ [cytosol] + L-Valine [cytosol]

1197. L-valine transport in via sodium symport
   Sodium [extracellular space] + L-Valine [extracellular space] -> Sodium [cytosol] + L-Valine [cytosol]

1198. Transport of L-Tyrosine into the intestinal cells by ATB0 transporter
   2 Sodium [extracellular space] + Chloride [extracellular space] + L-Tyrosine [extracellular space] -> 2 Sodium [cytosol] + L-Tyrosine [cytosol] + Chloride [cytosol]

1199. Tyrosine Transport by B0At3
   Sodium [extracellular space] + Chloride [extracellular space] + L-Tyrosine [extracellular space] -> Sodium [cytosol] + L-Tyrosine [cytosol] + Chloride [cytosol]

1200. Transport of L-Tyrosine into the cell and efflux of L-Phenylalanine out of the cell by LAT2 on the basolateral surfaces of kidney and intestine and Amino Acid-Polyamine-Organocation (APC) TCDB:2.A.3.8.1
   L-Phenylalanine [cytosol] + L-Tyrosine [extracellular space] -> L-Tyrosine [cytosol] + L-Phenylalanine [extracellular space]

1201. L-tyrosine transport in via sodium symport
   Sodium [extracellular space] + L-Tyrosine [extracellular space] -> Sodium [cytosol] + L-Tyrosine [cytosol]

1202. Transport of L-Tryptophan into the intestinal cells by ATB0 transporter
   2 Sodium [extracellular space] + Chloride [extracellular space] + L-Tryptophan [extracellular space] -> 2 Sodium [cytosol] + Chloride [cytosol] + L-Tryptophan [cytosol]

1203. Tyrptophan Transport by B0At3
   Sodium [extracellular space] + Chloride [extracellular space] + L-Tryptophan [extracellular space] -> Sodium [cytosol] + Chloride [cytosol] + L-Tryptophan [cytosol]

1204. L-tryptophan transport in via sodium symport
   Sodium [extracellular space] + L-Tryptophan [extracellular space] -> Sodium [cytosol] + L-Tryptophan [cytosol]

1205. L-threonine/L-asparagine Na-dependent exchange (Thr-L in)
   Sodium [extracellular space] + L-Asparagine [cytosol] + L-Threonine [extracellular space] -> Sodium [cytosol] + L-Asparagine [extracellular space] + L-Threonine [cytosol]

1206. Transport of L-Threonine into the intestinal cells by ATB0 transporter
   2 Sodium [extracellular space] + Chloride [extracellular space] + L-Threonine [extracellular space] -> 2 Sodium [cytosol] + Chloride [cytosol] + L-Threonine [cytosol]

1207. L-cysteine/L-threonine Na-dependent exchange (Thr-L in)
   Sodium [extracellular space] + L-Cysteine [cytosol] + L-Threonine [extracellular space] -> Sodium [cytosol] + L-Cysteine [extracellular space] + L-Threonine [cytosol]

1208. L-threonine/L-glutamine Na-dependent exchange (Thr-L in)
   Sodium [extracellular space] + L-Glutamine [cytosol] + L-Threonine [extracellular space] -> Sodium [cytosol] + L-Glutamine [extracellular space] + L-Threonine [cytosol]

1209. Transport of L-Threonine into the cell and efflux of L-Phenylalanine out of the cell by LAT2 on the basolateral surfaces of kidney and intestine and Amino Acid-Polyamine-Organocation (APC) TCDB:2.A.3.8.1
   L-Phenylalanine [cytosol] + L-Threonine [extracellular space] -> L-Phenylalanine [extracellular space] + L-Threonine [cytosol]

1210. L-threonine  via sodium symport
   Sodium [extracellular space] + L-Threonine [extracellular space] -> Sodium [cytosol] + L-Threonine [cytosol]

1211. Kt1r
   Potassium [extracellular space] <-> Potassium [cytosol]

1212. Potassium reversible transport  via proton symport
   H+ [extracellular space] + Potassium [extracellular space] <-> H+ [cytosol] + Potassium [cytosol]

1213. Kt3
   H+ [extracellular space] + Potassium [cytosol] -> H+ [cytosol] + Potassium [extracellular space]

1214. Kt2
   H+ [extracellular space] + Potassium [extracellular space] -> H+ [cytosol] + Potassium [cytosol]

1215. Na+/Ca2+-K+ exchange
   4 Sodium [cytosol] + Potassium [extracellular space] + Calcium [extracellular space] <-> 4 Sodium [extracellular space] + Potassium [cytosol] + Calcium [cytosol]

1216. Calcium (Ca+2) transport via diffusion (extracellular to periplasm), EC 3.6.3.8
   Calcium [extracellular space] <-> Calcium [cytosol]

1217. CAATPS
   H2O [cytosol] + ATP C10H12N5O13P3 [cytosol] + Calcium [cytosol] -> ADP C10H12N5O10P2 [cytosol] + Phosphate [cytosol] + H+ [extracellular space] + Calcium [extracellular space]

1218. CAt4i
   H+ [cytosol] + Calcium [extracellular space] -> H+ [extracellular space] + Calcium [cytosol]

1219. Calcium / sodium antiporter (1:3), reversible
   3 Sodium [extracellular space] + Calcium [cytosol] <-> 3 Sodium [cytosol] + Calcium [extracellular space]

1220. CITCAt
   H+ [extracellular space] + Calcium [extracellular space] + Citrate [extracellular space] <-> H+ [cytosol] + Citrate [cytosol] + Calcium [cytosol]

1221. Transport of Homocarnosine
   H+ [extracellular space] + Calcium [cytosol] + Homocarnosine [cytosol] <-> H+ [cytosol] + Calcium [extracellular space] + Homocarnosine [extracellular space]

1222. CITCAti
   H+ [extracellular space] + Calcium [extracellular space] + Citrate [extracellular space] -> H+ [cytosol] + Citrate [cytosol] + Calcium [cytosol]

1223. Na+/Ca2+-NH4+ exchange
   4 Sodium [cytosol] + Ammonium [extracellular space] + Calcium [extracellular space] <-> 4 Sodium [extracellular space] + Ammonium [cytosol] + Calcium [cytosol]

1224. Citrate transport via sodium symport
   2 Sodium [extracellular space] + Citrate [extracellular space] <-> 2 Sodium [cytosol] + Citrate [cytosol]

1225. Citrate transport via sodium symport
   4 Sodium [extracellular space] + Citrate [extracellular space] <-> 4 Sodium [cytosol] + Citrate [cytosol]

1226. Citrate transport via succinate antiport
   Succinate [cytosol] + Citrate [extracellular space] <-> Citrate [cytosol] + Succinate [extracellular space]

1227. r1088
   H+ [extracellular space] + Citrate [extracellular space] <-> H+ [cytosol] + Citrate [cytosol]

1228. Succinate transport via proton symport (2 H)
   2 H+ [extracellular space] + Succinate [extracellular space] -> 2 H+ [cytosol] + Succinate [cytosol]

1229. Succinate transport via proton symport
   H+ [extracellular space] + Succinate [extracellular space] <-> H+ [cytosol] + Succinate [cytosol]

1230. Succinate transport out via proton antiport
   H+ [extracellular space] + Succinate [cytosol] -> H+ [cytosol] + Succinate [extracellular space]

1231. Succintate transport via proton symport (3 H)
   3 H+ [extracellular space] + Succinate [extracellular space] -> 3 H+ [cytosol] + Succinate [cytosol]

1232. Succinate transport via sodium symport
   2 Sodium [extracellular space] + Succinate [extracellular space] <-> 2 Sodium [cytosol] + Succinate [cytosol]

1233. Succinate transport via sodium symport
   3 Sodium [extracellular space] + Succinate [extracellular space] <-> 3 Sodium [cytosol] + Succinate [cytosol]

1234. SRTNt6 LPAREN 2 RPAREN r
   2 Sodium [extracellular space] + 2 Potassium [cytosol] + Serotonin [extracellular space] <-> 2 Sodium [cytosol] + Serotonin [cytosol] + 2 Potassium [extracellular space]

1235. Na+/K+ exchanging ATPase, EC 3.6.3.9
   H2O [cytosol] + ATP C10H12N5O13P3 [cytosol] + Sodium [cytosol] + Potassium [extracellular space] -> H+ [cytosol] + ADP C10H12N5O10P2 [cytosol] + Phosphate [cytosol] + Sodium [extracellular space] + Potassium [cytosol]

1236. Serotonin Transport by Ent4
   H+ [extracellular space] + Serotonin [extracellular space] <-> H+ [cytosol] + Serotonin [cytosol]

1237. SRTNt2
   H+ [cytosol] + Serotonin [cytosol] -> H+ [extracellular space] + Serotonin [extracellular space]

1238. Serotonin uniport
   Serotonin [extracellular space] <-> Serotonin [cytosol]

1239. PTRCt2r
   H+ [extracellular space] + Putrescine [extracellular space] <-> H+ [cytosol] + Putrescine [cytosol]

1240. Putrescine excretion  cytosol to extracellular
   Putrescine [cytosol] -> Putrescine [extracellular space]

1241. Putrescine transport in via proton symport, reversible
   H+ [extracellular space] + Putrescine [extracellular space] -> H+ [cytosol] + Putrescine [cytosol]

1242. Putrescine transport in via proton antiport  irreversible
   H+ [cytosol] + Putrescine [extracellular space] -> H+ [extracellular space] + Putrescine [cytosol]

1243. Major Facilitator(MFS) TCDB:2.A.1.44.1
   L-Homoserine [extracellular space] <-> L-Homoserine [cytosol]

1244. Y+LAT2 Utilized transport
   Sodium [extracellular space] + L-Citrulline [cytosol] + L-Homoserine [extracellular space] -> Sodium [cytosol] + L-Citrulline [extracellular space] + L-Homoserine [cytosol]

1245. DSERt2r
   H+ [extracellular space] + D-Serine [extracellular space] <-> H+ [cytosol] + D-Serine [cytosol]

1246. Transport of Guanidinoacetic Acid
   2 Sodium [extracellular space] + Chloride [extracellular space] + Guanidinoacetate [extracellular space] -> 2 Sodium [cytosol] + Chloride [cytosol] + Guanidinoacetate [cytosol]

1247. Transport of Guanidinoacetic Acid
   Guanidinoacetate [extracellular space] <-> Guanidinoacetate [cytosol]

1248. Na+-Cl- cotransport
   Sodium [extracellular space] + Chloride [extracellular space] -> Sodium [cytosol] + Chloride [cytosol]

1249. Neurotransmitter:Sodium Symporter (Nss) Tcdb:2.A.22.3.3
   Sodium [extracellular space] + Chloride [extracellular space] + Taurine C2H7NO3S [extracellular space] -> Sodium [cytosol] + Chloride [cytosol] + Taurine C2H7NO3S [cytosol]

1250. Taurine transport
   Taurine C2H7NO3S [cytosol] <-> Taurine C2H7NO3S [extracellular space]

1251. Transport of taurine into the intestinal cells by beta transport system
   2 Sodium [extracellular space] + Chloride [extracellular space] + Taurine C2H7NO3S [extracellular space] -> 2 Sodium [cytosol] + Chloride [cytosol] + Taurine C2H7NO3S [cytosol]

1252. TAURt4 LPAREN 2 RPAREN r
   2 Sodium [extracellular space] + Taurine C2H7NO3S [extracellular space] <-> 2 Sodium [cytosol] + Taurine C2H7NO3S [cytosol]

1253. Transport of taurine into the intestinal cells by PAT1
   H+ [extracellular space] + Taurine C2H7NO3S [extracellular space] -> H+ [cytosol] + Taurine C2H7NO3S [cytosol]

1254. Transport of Kynurenic Acid
   4-Hydroxy-2-quinolinecarboxylic acid [extracellular space] <-> 4-Hydroxy-2-quinolinecarboxylic acid [cytosol]

1255. GLUTARt2r
   H+ [extracellular space] + Glutarate [extracellular space] <-> H+ [cytosol] + Glutarate [cytosol]

1256. Transport of Glutarate, Extracellular
   Glutarate [cytosol] -> Glutarate [extracellular space]

1257. Resistance-Nodulation-Cell Division (RND) TCDB:2.A.60.1.5
   Bicarbonate [cytosol] + Estrone 3-sulfate [extracellular space] + S-glutathionyl-ethacrynic-acid [cytosol] -> Bicarbonate [extracellular space] + Estrone 3-sulfate [cytosol] + S-glutathionyl-ethacrynic-acid [extracellular space]

1258. Resistance-Nodulation-Cell Division (RND) TCDB:2.A.60.1.5
   Bicarbonate [cytosol] + Dehydroepiandrosterone sulfate [extracellular space] + S-glutathionyl-ethacrynic-acid [cytosol] -> Bicarbonate [extracellular space] + Dehydroepiandrosterone sulfate [cytosol] + S-glutathionyl-ethacrynic-acid [extracellular space]

1259. Resistance-Nodulation-Cell Division (RND) TCDB:2.A.60.1.14
   Bicarbonate [cytosol] + L-Thyroxine [extracellular space] + S-glutathionyl-ethacrynic-acid [cytosol] -> Bicarbonate [extracellular space] + S-glutathionyl-ethacrynic-acid [extracellular space] + L-Thyroxine [cytosol]

1260. Resistance-Nodulation-Cell Division (RND) TCDB:2.A.60.1.14
   Bicarbonate [cytosol] + Triiodothyronine [extracellular space] + S-glutathionyl-ethacrynic-acid [cytosol] -> Bicarbonate [extracellular space] + S-glutathionyl-ethacrynic-acid [extracellular space] + Triiodothyronine [cytosol]

1261. Resistance-Nodulation-Cell Division (RND) TCDB:2.A.60.1.14
   Bicarbonate [cytosol] + Reverse-triiodthyronine [extracellular space] + S-glutathionyl-ethacrynic-acid [cytosol] -> Bicarbonate [extracellular space] + S-glutathionyl-ethacrynic-acid [extracellular space] + Reverse-triiodthyronine [cytosol]

1262. Resistance-Nodulation-Cell Division (RND) TCDB:2.A.60.1.5
   Bicarbonate [cytosol] + Leukotriene C4 ER [extracellular space] + S-glutathionyl-ethacrynic-acid [cytosol] -> Bicarbonate [extracellular space] + Leukotriene C4 ER [cytosol] + S-glutathionyl-ethacrynic-acid [extracellular space]

1263. Resistance-Nodulation-Cell Division (RND) TCDB:2.A.60.1.5
   Bicarbonate [cytosol] + Bilirubin beta-diglucuronide [extracellular space] + S-glutathionyl-ethacrynic-acid [cytosol] -> Bicarbonate [extracellular space] + Bilirubin beta-diglucuronide [cytosol] + S-glutathionyl-ethacrynic-acid [extracellular space]

1264. Resistance-Nodulation-Cell Division (RND) TCDB:2.A.60.1.5
   Bicarbonate [cytosol] + Leukotriene D4 ER [extracellular space] + S-glutathionyl-ethacrynic-acid [cytosol] -> Bicarbonate [extracellular space] + Leukotriene D4 ER [cytosol] + S-glutathionyl-ethacrynic-acid [extracellular space]

1265. Resistance-Nodulation-Cell Division (RND) TCDB:2.A.60.1.5
   Bicarbonate [cytosol] + Thromboxane-b2 [extracellular space] + S-glutathionyl-ethacrynic-acid [cytosol] -> Bicarbonate [extracellular space] + S-glutathionyl-ethacrynic-acid [extracellular space] + Thromboxane-b2 [cytosol]

1266. Resistance-Nodulation-Cell Division (RND) TCDB:2.A.60.1.5
   Bicarbonate [cytosol] + Leukotriene A4 cytosol [extracellular space] + S-glutathionyl-ethacrynic-acid [cytosol] -> Bicarbonate [extracellular space] + Leukotriene A4 cytosol [cytosol] + S-glutathionyl-ethacrynic-acid [extracellular space]

1267. Resistance-Nodulation-Cell Division (RND) TCDB:2.A.60.1.5
   Bicarbonate [cytosol] + Leukotriene B4(1-) [extracellular space] + S-glutathionyl-ethacrynic-acid [cytosol] -> Bicarbonate [extracellular space] + S-glutathionyl-ethacrynic-acid [extracellular space] + Leukotriene B4(1-) [cytosol]

1268. Resistance-Nodulation-Cell Division (RND) TCDB:2.A.60.1.5
   Bicarbonate [cytosol] + Leukotriene E4 cytosol [extracellular space] + S-glutathionyl-ethacrynic-acid [cytosol] -> Bicarbonate [extracellular space] + S-glutathionyl-ethacrynic-acid [extracellular space] + Leukotriene E4 cytosol [cytosol]

1269. Resistance-Nodulation-Cell Division (RND) TCDB:2.A.60.1.5
   Bicarbonate [cytosol] + Leukotriene F4 cytosol [extracellular space] + S-glutathionyl-ethacrynic-acid [cytosol] -> Bicarbonate [extracellular space] + S-glutathionyl-ethacrynic-acid [extracellular space] + Leukotriene F4 cytosol [cytosol]

1270. Resistance-Nodulation-Cell Division (RND) TCDB:2.A.60.1.5
   Bicarbonate [cytosol] + Bilirubin monoglucuronide [extracellular space] + S-glutathionyl-ethacrynic-acid [cytosol] -> Bicarbonate [extracellular space] + Bilirubin monoglucuronide [cytosol] + S-glutathionyl-ethacrynic-acid [extracellular space]

1271. Resistance-Nodulation-Cell Division (RND) TCDB:2.A.60.1.5
   Bicarbonate [cytosol] + Prostaglandin A1(1-) [extracellular space] + S-glutathionyl-ethacrynic-acid [cytosol] -> Bicarbonate [extracellular space] + S-glutathionyl-ethacrynic-acid [extracellular space] + Prostaglandin A1(1-) [cytosol]

1272. Resistance-Nodulation-Cell Division (RND) TCDB:2.A.60.1.5
   Bicarbonate [cytosol] + Prostaglandin-b1 [extracellular space] + S-glutathionyl-ethacrynic-acid [cytosol] -> Bicarbonate [extracellular space] + S-glutathionyl-ethacrynic-acid [extracellular space] + Prostaglandin-b1 [cytosol]